One subsystem of Gut microbiome atlas model msp_1035, a genome-scale metabolic model of Mobilibacterium timonense (metagenomic species pangenome msp_1035): 5 reactions.
The model file names no subsystems; reactions are grouped by the subsystem or pathway that their identifiers have in BiGG, VMH, KEGG or MetaCyc, so a group may be only a fragment of its pathway.

reaction | equation | compartment | EC | gene rule | PMID
L-Tyrosine:2-oxoglutarate aminotransferase | 2-Oxoglutarate + L-Tyrosine ⇌ L-Glutamate + p-hydroxyphenylpyruvate | cytosol | 2.6.1.1, 2.6.1.1, 2.6.1.9, 2.6.1.5, 2.6.1.57, 2.6.1.9 | - | -
4-Coumarate:CoA ligase (AMP-forming) | ATP + CoA + H+ + 4-Coumarate → PPi + AMP + 4-Coumaroyl-CoA | cytosol | 6.2.1.12 | - | -
S-adenosyl-L-methionine:gamma-tocopherol 5-O-methyltransferase | S-Adenosyl-L-methionine + gamma-Tocopherol → S-Adenosyl-homocysteine + H+ + Vitamin E | cytosol | 2.1.1.95 | - | -
rxn07335 | S-Adenosyl-L-methionine + delta-Tocopherol → S-Adenosyl-homocysteine + H+ + beta-Tocopherol | cytosol | 2.1.1.95 | - | -
2-succinyl-5-enolpyruvyl-6-hydroxy-3-cyclohexene-1-carboxylate | 2-Oxoglutarate + H+ + Isochorismate → CO2 + 2-Succinyl-5-enolpyruvyl-6-hydroxy-3-cyclohexene-1-carboxylate | cytosol | 2.2.1.9 | - | -

Subsystem: Ubiquinone and other terpenoid-quinone biosynthesis